Pyruvate metabolism in [Eubacterium] sp. 2789STDY5834909 (metagenomic species pangenome msp_0674)
Subsystem of Gut microbiome atlas model msp_0674, a genome-scale metabolic model of [Eubacterium] sp. 2789STDY5834909 (metagenomic species pangenome msp_0674). It holds 12 reactions.
The model file names no subsystems; reactions are grouped by the subsystem or pathway that their identifiers have in BiGG, VMH, KEGG or MetaCyc, so a group may be only a fragment of its pathway.

1. ATP:pyruvate,orthophosphate phosphotransferase (rxn00151), EC 2.7.9.1
   PPi + AMP + Phosphoenolpyruvate => ATP + Phosphate + Pyruvate + H+  (cytosol)

2. Acetyl-CoA:formate C-acetyltransferase (rxn00157), EC 2.3.1.54
   CoA + Pyruvate => Acetyl-CoA + Formate  (cytosol)

3. (S)-Malate:NADP+ oxidoreductase(oxaloacetate-decarboxylating) (rxn00159), EC 1.1.1.38, 1.1.1.39, 1.1.1.40, 4.1.1.3
   NAD + L-Malate <=> NADH + CO2 + Pyruvate  (cytosol)

4. (S)-Malate:NADP+ oxidoreductase(oxaloacetate-decarboxylating) (rxn00161), EC 1.1.1.38, 1.1.1.39, 1.1.1.40, 4.1.1.3
   NADP + L-Malate <=> NADPH + CO2 + Pyruvate  (cytosol)

5. Oxaloacetate carboxy-lyase (rxn00162), EC 4.1.1.3
   Oxaloacetate + H+ => CO2 + Pyruvate  (cytosol)

6. Acetyl adenylate:CoA ligase (AMP-forming) (rxn00176), EC 6.2.1.1
   CoA + Acetyl adenylate => AMP + Acetyl-CoA  (cytosol)

7. Acetate:CoA ligase (AMP-forming) (rxn00226), EC 6.2.1.1
   PPi + Acetyl adenylate => ATP + Acetate + H+  (cytosol)

8. Acetyl phosphate phosphohydrolase (rxn00227), EC 3.6.1.7
   H2O + Acetylphosphate => Phosphate + Acetate + 2 H+  (cytosol)

9. S-(2-Hydroxyacyl)glutathione hydrolase (rxn01274), EC 3.1.2.6
   H2O + (R)-S-Lactoylglutathione => GSH + H+ + D-Lactate  (cytosol)

10. NTP:pyruvate O2-phosphotransferase (rxn01667), EC 2.7.1.40
   Phosphoenolpyruvate + NDP => Pyruvate + NTP  (cytosol)

11. (R)-S-Lactoylglutathione methylglyoxal-lyase (isomerizing) (rxn01834), EC 4.4.1.5
   (R)-S-Lactoylglutathione => GSH + 2-Oxopropanal  (cytosol)

12. (R)-Lactaldehyde:NAD+ oxidoreductase (rxn01831), EC 1.1.1.78, 1.1.1.79, 1.1.1.21
   NADH + H+ + 2-Oxopropanal => NAD + D-Lactaldehyde  (cytosol)